One subsystem of Pantoea_YR343_pacbio.gbk_genome_proteins_newids (pranjan77/syncom_tests), a genome-scale metabolic model of an organism or community that the file does not name: 5 reactions.
The model file names no subsystems; reactions are grouped by the subsystem or pathway that their identifiers have in BiGG, VMH, KEGG or MetaCyc, so a group may be only a fragment of its pathway.

1. DTTP:uridine 5'-phosphotransferase, EC 2.7.1.48
   DTTP + Uridine -> DTDP + H+ + UMP  (cytosol)

2. Pyruvate kinase(5), EC 2.7.1.40
   H+ + IDP + Phosphoenolpyruvate -> ITP + Pyruvate  (cytosol)

3. Pyrimidine-nucleoside phosphorylase (cytosine), EC 2.4.2.2
   Cytosine + Alpha-D-Ribose 1-phosphate <-> Cytidine + Phosphate  (cytosol)

4. DUTP:cytidine 5'-phosphotransferase, EC 2.7.1.48
   Cytidine + DUTP <-> CMP + DUDP + H+  (cytosol)

5. RNTR3_2
   CTP + Reduced FMN -> DCTP + FMN C17H19N4O9P + H2O  (cytosol)

Subsystem: Pyrimidine metabolism